One subsystem of blankName (saracardoso/Metabolic_Models), a genome-scale metabolic model of Homo sapiens: 10 reactions and 100 genes.

- H2O + PPi => H+ + 2 Pi in the endoplasmic reticulum. MAR03975 (EC 3.6.1.1), encoded by LHPP or PPA2 or PRUNE1 or PPA1. PMID 10542310, 16300924. Rhea 24577, 24576; KEGG R00004; MetaNetX MNXR100808.
- H2O + PPi => H+ + 2 Pi in the cytosol. MAR03977 (EC 3.6.1.1), encoded by LHPP or PPA2 or PRUNE1 or PPA1. PMID 10542310, 16300924. Rhea 24577, 24576; KEGG R00004; MetaNetX MNXR100808.
- H2O + PPi => H+ + 2 Pi in the peroxisome. MAR03979 (EC 3.6.1.1), encoded by LHPP or PPA2 or PRUNE1 or PPA1. PMID 10542310, 16300924. Rhea 24577, 24576; KEGG R00004; MetaNetX MNXR100808.
- FADH2 + ubiquinone <=> FAD + ubiquinol in the mitochondria. MAR06911 (EC 1.5.5.1), encoded by ETFB or ETFA or SDHC or ETFDH.
- H2O + PPi => H+ + 2 Pi in the mitochondria. MAR06912 (EC 3.6.1.1), encoded by LHPP or PPA2 or PRUNE1 or PPA1. PMID 10542310, 16300924. Rhea 24577, 24576; KEGG R00004; MetaNetX MNXR100808.
- ADP [mitochondria] + Pi [mitochondria] + 3 H+ [inner mitochondria] => ATP [mitochondria] + 2 H+ [mitochondria] + H2O [mitochondria]. MAR06916 (EC 3.6.1.3, 3.6.1.5, 3.6.3.1, 3.6.3.10, 3.6.3.14, 3.6.3.8, 3.6.3.9, 3.6.4.3, 3.6.4.4, 3.6.4.6, 3.6.4.12, 3.6.4.13), encoded by ATP5F1D and ATP5F1B and ATP5PB and ATP5F1E and ATP5MC2 and ATP5F1A and ATP5MC3 and ATP5PF and ATP5MJ and ATP5MC1 and ATP5F1C and ATP5MG and ATP5PD and ATP5ME and ATP5MK and MT-ATP6 and MT-ATP8 and ATP5MF and ATP5PO. PMID 2687158. KEGG R00086; MetaNetX MNXR96131, MNXR96136.
- 5 H+ [mitochondria] + NADH [mitochondria] + ubiquinone [mitochondria] => NAD+ [mitochondria] + ubiquinol [mitochondria] + 4 H+ [inner mitochondria]. MAR06921 (EC 1.6.5.3), encoded by NDUFAB1 and NDUFS1 and NDUFB4 and NDUFB2 and NDUFB7 and NDUFC1 and NDUFS8 and NDUFS7 and NDUFB3 and NDUFA8 and NDUFA1 and NDUFA5 and NDUFA10 and NDUFA2 and NDUFB5 and NDUFA9 and NDUFB10 and NDUFS6 and NDUFB11 and NDUFB9 and NDUFC2 and NDUFS2 and NDUFV3 and NDUFS4 and NDUFB6 and NDUFB8 and NDUFV1 and NDUFS5 and NDUFA3 and NDUFA11 and NDUFV2 and NDUFB1 and NDUFA12 and NDUFA6 and NDUFA13 and COXFA4 and MT-ND6 and MT-ND2 and MT-ND5 and MT-ND3 and MT-ND4 and MT-ND1 and MT-ND4L and NDUFS3. PMID 8443209. KEGG R02163; MetaNetX MNXR101870.
- 4 ferrocytochrome C [mitochondria] + 8 H+ [mitochondria] + O2 [mitochondria] => 4 ferricytochrome C [mitochondria] + 2 H2O [mitochondria] + 4 H+ [inner mitochondria]. MAR06914 (EC 1.9.3.1), encoded by COX6A1 and COX7A2 and COX6B1 and COX7C and COX4I2 and COX4I1 and COX7B and COX5B and COX6A2 and COX6B2 and COX7A1 and COX6C and COX7B2 and COX8A and COX5A and COX8C and MT-CO2 and MT-CO1 and MT-CO3. PMID 3030416. KEGG R00081; MetaNetX MNXR106380.
- 2 ferricytochrome C [mitochondria] + 2 H+ [mitochondria] + ubiquinol [mitochondria] => 2 ferrocytochrome C [mitochondria] + ubiquinone [mitochondria] + 4 H+ [inner mitochondria]. MAR06918 (EC 1.10.2.2), encoded by UQCRC1 and UQCR11 and UQCRC2 and UQCRB and UQCRQ and UQCRFS1 and UQCRH and CYC1 and UQCR10 and MT-CYB. PMID 459885. KEGG R02161; MetaNetX MNXR107339.
- 4 ferrocytochrome C [mitochondria] + 7.92 H+ [mitochondria] + O2 [mitochondria] => 4 ferricytochrome C [mitochondria] + 1.96 H2O [mitochondria] + 0.02 O2- [mitochondria] + 4 H+ [inner mitochondria]. CYOOm3i, encoded by COX6A1 and COX7A2 and COX6B1 and COX7C and COX4I2 and COX4I1 and COX7B and COX5B and COX6A2 and COX6B2 and COX7A1 and COX6C and COX7B2 and COX8A and COX5A and COX8C and MT-CO2 and MT-CO1 and MT-CO3.

Genes: LHPP, PPA2, PRUNE1, PPA1, ETFB, ETFA, SDHC, ETFDH, COX6A1, COX7A2, COX6B1, COX7C, COX4I2, COX4I1, COX7B, COX5B, COX6A2, COX6B2, COX7A1, COX6C, COX7B2, COX8A, COX5A, COX8C, MT-CO2, MT-CO1, MT-CO3, ATP5F1D, ATP5F1B, ATP5PB, ATP5F1E, ATP5MC2, ATP5F1A, ATP5MC3, ATP5PF, ATP5MJ, ATP5MC1, ATP5F1C, ATP5MG, ATP5PD, ATP5ME, ATP5MK, MT-ATP6, MT-ATP8, ATP5MF, ATP5PO, UQCRC1, UQCR11, UQCRC2, UQCRB, UQCRQ, UQCRFS1, UQCRH, CYC1, UQCR10, MT-CYB, NDUFAB1, NDUFS1, NDUFB4, NDUFB2, NDUFB7, NDUFC1, NDUFS8, NDUFS7, NDUFB3, NDUFA8, NDUFA1, NDUFA5, NDUFA10, NDUFA2, NDUFB5, NDUFA9, NDUFB10, NDUFS6, NDUFB11, NDUFB9, NDUFC2, NDUFS2, NDUFV3, NDUFS4, NDUFB6, NDUFB8, NDUFV1, NDUFS5, NDUFA3, NDUFA11, NDUFV2, NDUFB1, NDUFA12, NDUFA6, NDUFA13, COXFA4, MT-ND6, MT-ND2, MT-ND5, MT-ND3, MT-ND4, MT-ND1, MT-ND4L, NDUFS3

Subsystem: Oxidative phosphorylation